One subsystem of AGORA2 Escherichia coli DEC7B, a genome-scale metabolic model of Escherichia coli DEC7B, version 2.01: 7 reactions and 6 genes.

1. carbamate hydro-lyase, EC 4.2.1.104
   Cyanate + Water -> Carbamate  (cytosol)
   Genes: WP_000616243.1 or ECDEC7B_RS21735

2. carbamate hydro-lyase, EC 4.2.1.104
   Carbamate + 2 proton <-> Carbon dioxide + Ammonium  (cytosol)
   Genes: ECDEC7B_RS21735 or WP_000616243.1

3. Cyanate C-N-lyase
   Cyanate + proton + Bicarbonate <-> Carbamate + Carbon dioxide  (cytosol)
   Genes: WP_000616243.1 or ECDEC7B_RS21735

4. NADH:hydroxylamine oxidoreductase
   Water + Nicotinamide adenine dinucleotide + Ammonium <-> 2 proton + Hydroxylamine + Nicotinamide adenine dinucleotide - reduced  (cytosol)
   Genes: ECDEC7B_RS19070 or WP_000458809.1

5. nitric oxide dioxygenase, EC 1.14.12.17
   Nicotinamide adenine dinucleotide - reduced + 2 Nitric oxide + 2 O2 -> proton + Nicotinamide adenine dinucleotide + 2 Nitrate  (cytosol)
   Genes: 868166.3.2750_88.peg

6. nitric oxide dioxygenase, EC 1.14.12.17
   Nicotinamide adenine dinucleotide phosphate - reduced + 2 Nitric oxide + 2 O2 -> proton + Nicotinamide adenine dinucleotide phosphate + 2 Nitrate  (cytosol)
   Genes: 868166.3.2750_88.peg

7. Ureidoglycolate hydrolase, EC 3.5.3.19
   Water + 2 proton + (-)-Ureidoglycolate -> Carbon dioxide + glyoxylate + 2 Ammonium  (cytosol)
   Genes: ECDEC7B_RS20960

Subsystem: Nitrogen metabolism